One subsystem of Lactobacillus johnsonii strain 117c (Tjmoutinho/Lactobacillus), a genome-scale metabolic model of Lactobacillus johnsonii: 6 reactions and 5 genes.
The model file names no subsystems; reactions are grouped by the subsystem or pathway that their identifiers have in BiGG, VMH, KEGG or MetaCyc, so a group may be only a fragment of its pathway.

1. ATP:thiamine diphosphotransferase, EC 2.7.6.2
   ATP + Thiamin <-> AMP + TPP + H+  (cytosol)
   Genes: 33959_._335_._peg_._137

2. ATP:thiamin-phosphate phosphotransferase, EC 2.7.4.16
   ATP + H+ + Thiamine phosphate <-> ADP + TPP  (cytosol)
   Genes: 33959_._335_._peg_._462

3. Thiamin hydrolase, EC 3.5.99.2
   H2O + Thiamin -> H+ + Toxopyrimidine + 4-Methyl-5--2-hydroxyethyl-thiazole  (cytosol)
   Genes: 33959_._335_._peg_._54

4. ATP:4-amino-5-hydroxymethyl-2-methylpyrimidine 5-phosphotransferase, EC 2.7.1.49
   ATP + Toxopyrimidine <-> ADP + H+ + 4-Amino-5-phosphomethyl-2-methylpyrimidine  (cytosol)
   Genes: 33959_._335_._peg_._1519

5. ATP:4-amino-2-methyl-5-phosphomethylpyrimidine phosphotransferase, EC 2.7.4.7
   ATP + H+ + 4-Amino-5-phosphomethyl-2-methylpyrimidine <-> ADP + 4-Amino-2-methyl-5-diphosphomethylpyrimidine  (cytosol)
   Genes: 33959_._335_._peg_._1519

6. 1-Deoxy-D-xylulose-5-phosphate pyruvate-lyase (carboxylating), EC 2.2.1.7
   Pyruvate + H+ + Glyceraldehyde3-phosphate -> CO2 + 1-deoxy-D-xylulose5-phosphate  (cytosol)
   Genes: 33959_._335_._peg_._1663

Subsystem: Thiamine metabolism